One subsystem of AGORA 1.03 Clostridium cellobioparum DSM 1351 = ATCC 15832, a genome-scale metabolic model of Clostridium cellobioparum DSM 1351 = ATCC 15832: 6 reactions and 25 genes.

reaction | equation | compartment | EC | gene rule | PMID
arabinotriose arabinosidase | Arabinotriose + 2 H2O => 3 L-arabinose | extracellular space | - | (g.240320.CDS.2525 or g.240320.CDS.4597 or g.240320.CDS.4214 or g.240320.CDS.2105) or (g.240320.CDS.3672 or g.240320.CDS.5303) | -
Alpha-galactosidase (EC 3.2.1.22) | H2O + mannotriose (beta-1,4) <=> D-Galactose + Melibiose | cytosol | - | g.240320.CDS.2433 or g.240320.CDS.2018 or g.240320.CDS.3002 or g.240320.CDS.53 or g.240320.CDS.3258 or g.240320.CDS.2369 or g.240320.CDS.4573 or g.240320.CDS.3446 or g.240320.CDS.1802 | -
a-galactosidase (stachyose) | H2O + Stachyose <=> D-Galactose + Raffinose | cytosol | - | g.240320.CDS.3002 or g.240320.CDS.2433 or g.240320.CDS.2018 or g.240320.CDS.53 or g.240320.CDS.3258 or g.240320.CDS.2369 or g.240320.CDS.1802 or g.240320.CDS.4573 or g.240320.CDS.3446 | -
Raffinose galactohydrolase | H2O + Raffinose => D-Galactose + Sucrose | cytosol | 3.2.1, 3.2.1.22 | g.240320.CDS.53 or g.240320.CDS.3002 or g.240320.CDS.2433 or g.240320.CDS.2018 or g.240320.CDS.1802 or g.240320.CDS.4573 or g.240320.CDS.3446 or g.240320.CDS.2369 or g.240320.CDS.3258 | -
sucrose hydrolyzing enzyme | H2O + Sucrose => D-Fructose + D-glucose | cytosol | 2.4.1.10, 2.4.1.4, 2.4.1.9 | g.240320.CDS.4789 or (g.240320.CDS.3814 or g.240320.CDS.5150 or g.240320.CDS.2208 or g.240320.CDS.1776 or g.240320.CDS.4732) or (g.240320.CDS.4999 or g.240320.CDS.1710 or g.240320.CDS.1947 or g.240320.CDS.3422) | -
a-galactosidase (melibiose) | H2O + Melibiose => D-Galactose + D-glucose | cytosol | 3.2.1.22 | g.240320.CDS.3258 or g.240320.CDS.2369 or g.240320.CDS.4573 or g.240320.CDS.3446 or g.240320.CDS.1802 or g.240320.CDS.2433 or g.240320.CDS.2018 or g.240320.CDS.3002 or g.240320.CDS.53 | -

Genes: g.240320.CDS.2525, g.240320.CDS.4597, g.240320.CDS.4214, g.240320.CDS.2105, g.240320.CDS.3672, g.240320.CDS.5303, g.240320.CDS.3258, g.240320.CDS.2369, g.240320.CDS.4573, g.240320.CDS.3446, g.240320.CDS.1802, g.240320.CDS.2433, g.240320.CDS.2018, g.240320.CDS.3002, g.240320.CDS.53, g.240320.CDS.4789, g.240320.CDS.3814, g.240320.CDS.5150, g.240320.CDS.2208, g.240320.CDS.1776, g.240320.CDS.4732, g.240320.CDS.4999, g.240320.CDS.1710, g.240320.CDS.1947, g.240320.CDS.3422

Subsystem: Plant polysaccharide degradation